One subsystem of Lactobacillus rhamnosus strain IBL027 (Tjmoutinho/Lactobacillus), a genome-scale metabolic model of Lacticaseibacillus rhamnosus: 4 reactions and 2 genes.
The model file names no subsystems; reactions are grouped by the subsystem or pathway that their identifiers have in BiGG, VMH, KEGG or MetaCyc, so a group may be only a fragment of its pathway.

1. 5,6,7,8-tetrahydrobiopterin:NAD+ oxidoreductase, EC 1.5.1.34, 1.6.99.7
   NADH + H+ + Dihydrobiopterin <-> NAD + Tetrahydrobiopterin  (cytosol)
   Genes: 47715_._311_._peg_._777

2. 5,6,7,8-tetrahydrobiopterin:NADP+ oxidoreductase, EC 1.5.1.34
   NADPH + H+ + Dihydrobiopterin <-> NADP + Tetrahydrobiopterin  (cytosol)
   Genes: 47715_._311_._peg_._777

3. 7,8-dihydropteroate:L-glutamate ligase (ADP-forming), EC 6.3.2.12, 6.3.2.17
   ATP + L-Glutamate + Dihydropteroate -> ADP + Phosphate + H+ + Dihydrofolate  (cytosol)
   Genes: 47715_._311_._peg_._1966 and 47715_._311_._peg_._1966

4. Tetrahydrofolate:L-glutamate gamma-ligase (ADP-forming), EC 6.3.2.17
   ATP + L-Glutamate + Tetrahydrofolate -> ADP + Phosphate + H+ + THF-L-glutamate  (cytosol)
   Genes: 47715_._311_._peg_._1966 and 47715_._311_._peg_._1966

Genes: 47715_._311_._peg_._777, 47715_._311_._peg_._1966

Subsystem: Folate biosynthesis